# Biosynthesis of secondary metabolites - Helicobacter pylori XZ274 (part 2 of 2)
KEGG pathway hey01110
Organism: Helicobacter pylori XZ274 (Prokaryotes > Bacteria > Campylobacterota > Helicobacter)
Genes are placed on KEGG's reference pathway by orthology. The organism may not use every step.

[Further reactions]
L-Glutamine <=> Carbamoyl phosphate. 2 ATP + L-Glutamine + HCO3- + H2O <=> 2 ADP + Orthophosphate + L-Glutamate + Carbamoyl phosphate (R00575, EC 6.3.5.5). Catalysed by carbamoyl-phosphate synthase large subunit: carB (MWE_1074); carbamoyl-phosphate synthase small subunit: MWE_1438.
Chorismate <=> Prephenate (R01715, EC 5.4.99.5). Catalysed by chorismate mutase: MWE_0369.
Phenylpyruvate <=> L-Phenylalanine. L-Phenylalanine + 2-Oxoglutarate <=> Phenylpyruvate + L-Glutamate (R00694, EC 2.6.1.1). Catalysed by aspartate aminotransferase: MWE_0835.
trans,trans-Farnesyl diphosphate <=> di-trans,poly-cis-Undecaprenyl diphosphate. trans,trans-Farnesyl diphosphate + 8 Isopentenyl diphosphate <=> di-trans,poly-cis-Undecaprenyl diphosphate + 8 Diphosphate (R06447, EC 2.5.1.31). Catalysed by undecaprenyl diphosphate synthase: MWE_1422.
trans,trans-Farnesyl diphosphate <=> all-trans-Octaprenyl diphosphate. trans,trans-Farnesyl diphosphate + 5 Isopentenyl diphosphate <=> all-trans-Octaprenyl diphosphate + 5 Diphosphate (R09248, EC 2.5.1.90). Catalysed by octaprenyl-diphosphate synthase: MWE_0317.
Acyl-carrier protein + Malonyl-CoA <=> Malonyl-[acyl-carrier protein]. Malonyl-CoA + Acyl-carrier protein <=> CoA + Malonyl-[acyl-carrier protein] (R01626, EC 2.3.1.39). Catalysed by [acyl-carrier-protein] S-malonyltransferase: MWE_0185.
Acetyl-CoA <=> Malonyl-CoA. ATP + Acetyl-CoA + HCO3- <=> ADP + Orthophosphate + Malonyl-CoA (R00742, EC 6.4.1.2). Catalysed by acetyl-CoA carboxylase, biotin carboxylase subunit: MWE_1261; acetyl-CoA carboxylase carboxyl transferase subunit beta: MWE_1114.
Malonyl-CoA <=> Dodecanoyl-[acyl-carrier protein]. Malonyl-CoA + Acetyl-CoA <=> Dodecanoyl-[acyl-carrier protein] (R11671). Catalysed by 3-oxoacyl-[acyl-carrier protein] reductase: fabG (MWE_0958); enoyl-[acyl-carrier protein] reductase I: fabI (MWE_0269); [acyl-carrier-protein] S-malonyltransferase: MWE_0185.
L-Aspartate <=> Oxaloacetate. L-Aspartate + 2-Oxoglutarate <=> Oxaloacetate + L-Glutamate (R00355, EC 2.6.1.1). Catalysed by aspartate aminotransferase: MWE_0835.
Pyruvate <=> Phosphoenolpyruvate. ATP + Pyruvate + H2O <=> AMP + Phosphoenolpyruvate + Orthophosphate (R00199, EC 2.7.9.2). Catalysed by pyruvate, water dikinase: MWE_0150.
Pyruvate <=> Acetyl-CoA. 2 Reduced ferredoxin + Acetyl-CoA + CO2 + 2 H+ <=> 2 Oxidized ferredoxin + Pyruvate + CoA (R01196, EC 1.2.7.1, 1.2.7.11). Catalysed by pyruvate ferredoxin oxidoreductase alpha subunit: porA (MWE_1292); pyruvate ferredoxin oxidoreductase beta subunit: MWE_1293; pyruvate ferredoxin oxidoreductase delta subunit: porD (MWE_1291); pyruvate ferredoxin oxidoreductase gamma subunit: MWE_1290; 2-oxoglutarate/2-oxoacid ferredoxin oxidoreductase subunit beta: oorB (MWE_0925).
4-Coumarate <=> 4-Hydroxystyrene. 4-Coumarate <=> 4-Hydroxystyrene + CO2 (R02952, EC 4.1.1.102). Catalysed by flavin prenyltransferase: MWE_1664.
L-Tyrosine <=> 3-(4-Hydroxyphenyl)pyruvate. L-Tyrosine + 2-Oxoglutarate <=> 3-(4-Hydroxyphenyl)pyruvate + L-Glutamate (R00734, EC 2.6.1.1). Catalysed by aspartate aminotransferase: MWE_0835.
Dimethylallyl diphosphate <=> 1-Hydroxy-2-methyl-2-butenyl 4-diphosphate. Dimethylallyl diphosphate + 2 Oxidized ferredoxin + H2O <=> 1-Hydroxy-2-methyl-2-butenyl 4-diphosphate + 2 Reduced ferredoxin + 2 H+ (R08210, EC 1.17.7.4). Catalysed by 4-hydroxy-3-methylbut-2-en-1-yl diphosphate reductase: ispH.
Chorismate <=> 3-[(1-Carboxyvinyl)oxy]benzoate. Chorismate <=> 3-[(1-Carboxyvinyl)oxy]benzoate + H2O (R10666, EC 4.2.1.151). Catalysed by chorismate dehydratase: MWE_0668.
3-[(1-Carboxyvinyl)oxy]benzoate <=> 6-Amino-6-deoxyfutalosine. S-Adenosyl-L-methionine + 3-[(1-Carboxyvinyl)oxy]benzoate + H2O <=> 6-Amino-6-deoxyfutalosine + L-Methionine + HCO3- (R10667, EC 2.5.1.120). Catalysed by aminodeoxyfutalosine synthase: MWE_0854.
6-Amino-6-deoxyfutalosine <=> Dehypoxanthine futalosine. 6-Amino-6-deoxyfutalosine + H2O <=> Dehypoxanthine futalosine + Adenine (R10668, EC 3.2.2.30). Catalysed by adenosylhomocysteine/aminodeoxyfutalosine nucleosidase: MWE_0186.
Dehypoxanthine futalosine <=> Cyclic dehypoxanthine futalosine. Dehypoxanthine futalosine + S-Adenosyl-L-methionine <=> Cyclic dehypoxanthine futalosine + 5'-Deoxyadenosine + L-Methionine (R08588, EC 1.21.98.1). Catalysed by cyclic dehypoxanthinyl futalosine synthase: MWE_0852.
Cyclic dehypoxanthine futalosine <=> 1,4-Dihydroxy-6-naphthoate. Cyclic dehypoxanthine futalosine <=> 1,4-Dihydroxy-6-naphthoate + Glycerone (R08589, EC 4.1.99.29). Catalysed by 5,8-dihydroxy-2-naphthoate synthase: MWE_0222.
6-Amino-6-deoxyfutalosine <=> Futalosine. 6-Amino-6-deoxyfutalosine + H2O <=> Futalosine + Ammonia (R10695, EC 3.5.4.40). Catalysed by aminodeoxyfutalosine deaminase: MWE_0345.
2-Oxoglutarate <=> Succinyl-CoA. 2 Reduced ferredoxin + Succinyl-CoA + CO2 + 2 H+ <=> 2 Oxidized ferredoxin + 2-Oxoglutarate + CoA (R01197, EC 1.2.7.11, 1.2.7.3). Catalysed by 2-oxoglutarate/2-oxoacid ferredoxin oxidoreductase subunit beta: oorB; 2-oxoglutarate ferredoxin oxidoreductase subunit delta: oorD (MWE_0927).
Uroporphyrinogen I <=> Coproporphyrinogen I. Uroporphyrinogen I <=> Coproporphyrinogen I + 4 CO2 (R04972, EC 4.1.1.37). Catalysed by uroporphyrinogen decarboxylase: hemE.
Heme <=> Biliverdin-IX-delta. Heme + 3 Reduced acceptor + 3 Oxygen <=> Biliverdin-IX-delta + CO + Fe2+ + 3 Acceptor + 3 H2O (R11816, EC 1.14.99.58). Catalysed by heme oxygenase (biliverdin-IX-beta and delta-forming): MWE_0396.
3-Phospho-D-glycerate <=> 3-Phospho-D-glyceroyl phosphate. ATP + 3-Phospho-D-glycerate <=> ADP + 3-Phospho-D-glyceroyl phosphate (R01512, EC 2.7.2.3). Catalysed by phosphoglycerate kinase: pgk (MWE_0074).
3-Phospho-D-glycerate <=> 3-Phosphonooxypyruvate. 3-Phospho-D-glycerate + NAD+ <=> 3-Phosphonooxypyruvate + NADH + H+ (R01513, EC 1.1.1.95). Catalysed by D-3-phosphoglycerate dehydrogenase / 2-oxoglutarate reductase: MWE_1230.
L-Serine <=> Pyruvate. L-Serine <=> Pyruvate + Ammonia (R00220, EC 4.3.1.17). Catalysed by L-serine dehydratase: MWE_0199.
L-Serine <=> O-Phospho-L-serine. O-Phospho-L-serine + H2O <=> L-Serine + Orthophosphate (R00582, EC 3.1.3.3). Catalysed by phosphoserine phosphatase: MWE_0856.
L-Cystathionine <=> L-Homocysteine. L-Cystathionine + H2O <=> L-Homocysteine + Ammonia + Pyruvate (R01286, EC 4.4.1.13). Catalysed by cysteine-S-conjugate beta-lyase: MWE_0167.
2-Oxo-5-methylthiopentanoic acid <=> Homomethionine. 2-Oxo-5-methylthiopentanoic acid + L-Amino acid <=> Homomethionine + 2-Oxo acid (R08622, EC 2.6.1.-). Catalysed by branched-chain amino acid aminotransferase: MWE_1655.
2-Phospho-D-glycerate <=> 3-Phospho-D-glycerate (R01518, EC 5.4.2.12). Catalysed by 2,3-bisphosphoglycerate-independent phosphoglycerate mutase: MWE_1142.
Ammonia <=> L-Glutamine. L-Glutamine + H2O <=> L-Glutamate + Ammonia (R00256, EC 6.3.5.5). Catalysed by carbamoyl-phosphate synthase large subunit: carB; carbamoyl-phosphate synthase small subunit: MWE_1438.
L-Proline <=> (S)-1-Pyrroline-5-carboxylate. L-Proline + NAD+ <=> (S)-1-Pyrroline-5-carboxylate + NADH + H+ (R01248, EC 1.5.1.2). Catalysed by pyrroline-5-carboxylate reductase: MWE_1346.
L-Proline <=> (S)-1-Pyrroline-5-carboxylate. L-Proline + NADP+ <=> (S)-1-Pyrroline-5-carboxylate + NADPH + H+ (R01251, EC 1.5.1.2). Catalysed by pyrroline-5-carboxylate reductase: MWE_1346.
L-Proline <=> (S)-1-Pyrroline-5-carboxylate. L-Proline + Quinone <=> (S)-1-Pyrroline-5-carboxylate + Hydroquinone (R01253, EC 1.5.5.2). Catalysed by RHH-type transcriptional regulator, proline utilization regulon repressor / proline dehydrogenase / delta 1-pyrroline-5-carboxylate dehydrogenase: MWE_0084.
Phosphatidate <=> CDP-diacylglycerol. CDP-diacylglycerol + H2O <=> CMP + Phosphatidate (R01797, EC 3.6.1.26). Catalysed by CDP-diacylglycerol pyrophosphatase: MWE_0569.
CDP-diacylglycerol <=> Phosphatidylserine. CDP-diacylglycerol + L-Serine <=> CMP + Phosphatidylserine (R01800, EC 2.7.8.8). Catalysed by CDP-diacylglycerol---serine O-phosphatidyltransferase: MWE_0456.
Phosphatidylserine <=> Phosphatidylethanolamine. Phosphatidylserine <=> Phosphatidylethanolamine + CO2 (R02055, EC 4.1.1.65). Catalysed by phosphatidylserine decarboxylase: MWE_0058.
Phosphatidate <=> CDP-diacylglycerol. CTP + Phosphatidate <=> Diphosphate + CDP-diacylglycerol (R01799, EC 2.7.7.41). Catalysed by phosphatidate cytidylyltransferase: MWE_0290.
1,2-Diacyl-sn-glycerol <=> Phosphatidate. ATP + 1,2-Diacyl-sn-glycerol <=> ADP + Phosphatidate (R02240, EC 2.7.1.107). Catalysed by diacylglycerol kinase (ATP): MWE_0805.
Phosphatidylcholine <=> (9Z,12Z,15Z)-Octadecatrienoic acid. Phosphatidylcholine + H2O <=> 1-Acyl-sn-glycero-3-phosphocholine + (9Z,12Z,15Z)-Octadecatrienoic acid (R07859, EC 3.1.1.4). Catalysed by phospholipase A1/A2: MWE_1025.
Phosphatidylcholine <=> (9Z,12Z,15Z)-Octadecatrienoic acid. Phosphatidylcholine + H2O <=> 2-Acyl-sn-glycero-3-phosphocholine + (9Z,12Z,15Z)-Octadecatrienoic acid (R07860, EC 3.1.1.32). Catalysed by phospholipase A1/A2: MWE_1025.
ADP <=> ATP. ATP + NDP <=> ADP + Nucleoside triphosphate (R00331, EC 2.7.4.6). Catalysed by nucleoside-diphosphate kinase: ndk (MWE_0272).
S-Adenosylmethioninamine + Putrescine <=> Spermidine. S-Adenosylmethioninamine + Putrescine <=> 5'-Methylthioadenosine + Spermidine (R01920, EC 2.5.1.16). Catalysed by spermidine synthase: speE (MWE_0606).
sn-Glycerol 3-phosphate <=> 1-Acyl-sn-glycerol 3-phosphate. Acyl phosphate + sn-Glycerol 3-phosphate <=> 1-Acyl-sn-glycerol 3-phosphate + Orthophosphate (R12241, EC 2.3.1.275). Catalysed by acyl phosphate:glycerol-3-phosphate acyltransferase: MWE_1697.
D-Ribulose 5-phosphate <=> D-Xylulose 5-phosphate (R01529, EC 5.1.3.1). Catalysed by ribulose-phosphate 3-epimerase: MWE_1744.
2-Polyprenyl-6-methoxy-1,4-benzoquinone <=> 2-Polyprenyl-3-methyl-6-methoxy-1,4-benzoquinone. 2-Polyprenyl-6-methoxy-1,4-benzoquinone + S-Adenosyl-L-methionine <=> 2-Polyprenyl-3-methyl-6-methoxy-1,4-benzoquinone + S-Adenosyl-L-homocysteine (R08774). Catalysed by demethylmenaquinone methyltransferase / 2-methoxy-6-polyprenyl-1,4-benzoquinol methylase: ubiE.
D-Fructose 1,6-bisphosphate <=> Glycerone phosphate + D-Glyceraldehyde 3-phosphate (R01068, EC 4.1.2.13). Catalysed by fructose-bisphosphate aldolase, class II: fba (MWE_0250).
D-Glyceraldehyde 3-phosphate <=> Glycerone phosphate (R01015, EC 5.3.1.1). Catalysed by triosephosphate isomerase (TIM): tpiA (MWE_0268).
D-Glyceraldehyde 3-phosphate <=> 3-Phospho-D-glyceroyl phosphate. D-Glyceraldehyde 3-phosphate + Orthophosphate + NAD+ <=> 3-Phospho-D-glyceroyl phosphate + NADH + H+ (R01061, EC 1.2.1.12). Catalysed by glyceraldehyde 3-phosphate dehydrogenase (phosphorylating): MWE_0073, MWE_1076.
D-Glyceraldehyde 3-phosphate + D-Fructose 6-phosphate <=> D-Erythrose 4-phosphate + D-Xylulose 5-phosphate. D-Fructose 6-phosphate + D-Glyceraldehyde 3-phosphate <=> D-Erythrose 4-phosphate + D-Xylulose 5-phosphate (R01067, EC 2.2.1.1). Catalysed by transketolase: MWE_0437.
D-Glyceraldehyde 3-phosphate + Sedoheptulose 7-phosphate <=> D-Xylulose 5-phosphate + D-Ribose 5-phosphate. Sedoheptulose 7-phosphate + D-Glyceraldehyde 3-phosphate <=> D-Ribose 5-phosphate + D-Xylulose 5-phosphate (R01641, EC 2.2.1.1). Catalysed by transketolase: MWE_0437.
D-Ribose 5-phosphate <=> 5-Phospho-alpha-D-ribose 1-diphosphate. ATP + D-Ribose 5-phosphate <=> AMP + 5-Phospho-alpha-D-ribose 1-diphosphate (R01049, EC 2.7.6.1). Catalysed by ribose-phosphate pyrophosphokinase: MWE_0752.
D-Ribose 5-phosphate <=> D-Ribulose 5-phosphate (R01056, EC 5.3.1.6). Catalysed by ribose 5-phosphate isomerase B: MWE_0944.
D-Glyceraldehyde 3-phosphate + Sedoheptulose 7-phosphate <=> D-Erythrose 4-phosphate + D-Fructose 6-phosphate. Sedoheptulose 7-phosphate + D-Glyceraldehyde 3-phosphate <=> D-Erythrose 4-phosphate + D-Fructose 6-phosphate (R08575, EC 2.2.1.2). Catalysed by transaldolase: MWE_1684.
D-Fructose 6-phosphate <=> D-Fructose 1,6-bisphosphate. D-Fructose 1,6-bisphosphate + H2O <=> D-Fructose 6-phosphate + Orthophosphate (R00762, EC 3.1.3.11). Catalysed by fructose-1,6-bisphosphatase I: MWE_1745.
Indole <=> L-Tryptophan. L-Serine + Indole <=> L-Tryptophan + H2O (R00674, EC 4.2.1.20). Catalysed by tryptophan synthase alpha chain: trpA; tryptophan synthase beta chain: MWE_1487.
L-Arginine <=> Urea + L-Ornithine. L-Arginine + H2O <=> L-Ornithine + Urea (R00551, EC 3.5.3.1). Catalysed by arginase: rocF (MWE_1729).
L-Arginine <=> Agmatine. L-Arginine <=> Agmatine + CO2 (R00566, EC 4.1.1.19). Catalysed by arginine decarboxylase: MWE_1200.
Agmatine <=> N-Carbamoylputrescine. Agmatine + H2O <=> N-Carbamoylputrescine + Ammonia (R01416, EC 3.5.3.12). Catalysed by agmatine deiminase: MWE_1550.
Agmatine <=> N1-[(S)-3-amino-3-carboxypropyl]agmatine. N1-[(S)-3-amino-3-carboxypropyl]agmatine + NADP+ + H2O <=> Agmatine + L-Aspartate 4-semialdehyde + NADPH + H+ (R13291, EC 1.5.1.55). Catalysed by carboxyaminopropylagmatine dehydrogenase: MWE_1695.
N1-[(S)-3-amino-3-carboxypropyl]agmatine <=> N1-(3-Aminopropyl)agmatine. N1-[(S)-3-amino-3-carboxypropyl]agmatine <=> N1-(3-Aminopropyl)agmatine + CO2 (R13284, EC 4.1.1.127). Catalysed by carboxyaminopropylagmatine decarboxylase: MWE_0024.
Prephenate <=> 3-(4-Hydroxyphenyl)pyruvate. Prephenate + NAD+ <=> 3-(4-Hydroxyphenyl)pyruvate + CO2 + NADH + H+ (R01728, EC 1.3.1.12). Catalysed by prephenate dehydrogenase: MWE_0031.
Isocitrate <=> Oxalosuccinate. Isocitrate + NADP+ <=> Oxalosuccinate + NADPH + H+ (R01899, EC 1.1.1.42). Catalysed by isocitrate dehydrogenase: MWE_1569.
Oxalosuccinate <=> 2-Oxoglutarate. Oxalosuccinate <=> 2-Oxoglutarate + CO2 (R00268, EC 1.1.1.42). Catalysed by isocitrate dehydrogenase: MWE_1569.
(S)-Malate <=> Oxaloacetate. (S)-Malate + Quinone <=> Oxaloacetate + Hydroquinone (R00361, EC 1.1.5.4). Catalysed by malate dehydrogenase (quinone): MWE_0128.
(S)-Malate <=> Fumarate. (S)-Malate <=> Fumarate + H2O (R01082, EC 4.2.1.2). Catalysed by fumarate hydratase, class II: fumC (MWE_1532).
D-Glucose 1-phosphate <=> alpha-D-Glucose 6-phosphate (R00959, EC 5.4.2.2). Catalysed by phosphomannomutase / phosphoglucomutase: MWE_1485.
beta-D-Glucose 6-phosphate <=> D-Glucono-1,5-lactone 6-phosphate. beta-D-Glucose 6-phosphate + NADP+ <=> D-Glucono-1,5-lactone 6-phosphate + NADPH + H+ (R02736, EC 1.1.1.363, 1.1.1.49). Catalysed by glucose-6-phosphate 1-dehydrogenase: MWE_1281.
D-Glucono-1,5-lactone 6-phosphate <=> 6-Phospho-D-gluconate. D-Glucono-1,5-lactone 6-phosphate + H2O <=> 6-Phospho-D-gluconate (R02035, EC 3.1.1.31). Catalysed by 6-phosphogluconolactonase: MWE_1282.
beta-D-Glucose 6-phosphate <=> D-Glucono-1,5-lactone 6-phosphate. beta-D-Glucose 6-phosphate + NAD+ <=> D-Glucono-1,5-lactone 6-phosphate + NADH + H+ (R10907, EC 1.1.1.363). Catalysed by glucose-6-phosphate 1-dehydrogenase: MWE_1281.
D-Glucose 1-phosphate <=> D-Glucose 6-phosphate (R08639, EC 5.4.2.2). Catalysed by phosphomannomutase / phosphoglucomutase: MWE_1485.
D-Glucose 6-phosphate <=> D-Glucose. ATP + D-Glucose <=> ADP + D-Glucose 6-phosphate (R00299, EC 2.7.1.2). Catalysed by glucokinase: glk (MWE_1283).
Succinate <=> Fumarate. Quinone + Succinate <=> Hydroquinone + Fumarate (R02164, EC 1.3.5.1). Catalysed by succinate dehydrogenase flavoprotein subunit: frdA (MWE_0266); succinate dehydrogenase iron-sulfur subunit: frdB (MWE_0265); succinate dehydrogenase subunit C: MWE_0267.
Aminofructose 6-phosphate <=> Iminoerythrose 4-phosphate. Aminofructose 6-phosphate + D-Ribose 5-phosphate <=> Iminoerythrose 4-phosphate + Sedoheptulose 7-phosphate (R06590, EC 2.2.1.1). Catalysed by transketolase: MWE_0437.
AMP <=> ADP. ATP + AMP <=> 2 ADP (R00127, EC 2.7.4.3). Catalysed by adenylate kinase: adk (MWE_0897).
IMP <=> Xanthosine 5'-phosphate. IMP + NAD+ + H2O <=> Xanthosine 5'-phosphate + NADH + H+ (R01130, EC 1.1.1.205). Catalysed by IMP dehydrogenase: MWE_0609.
Xanthosine 5'-phosphate <=> Xanthine. Xanthosine 5'-phosphate + Diphosphate <=> Xanthine + 5-Phospho-alpha-D-ribose 1-diphosphate (R02142, EC 2.4.2.22). Catalysed by xanthine phosphoribosyltransferase: MWE_0761.
Xanthosine 5'-phosphate <=> Xanthosine. Xanthosine 5'-phosphate + H2O <=> Xanthosine + Orthophosphate (R02719, EC 3.1.3.5). Catalysed by 5'/3'-nucleotidase: surE (MWE_1086).
Xanthosine <=> Xanthine. Xanthosine + Orthophosphate <=> Xanthine + alpha-D-Ribose 1-phosphate (R02297, EC 2.4.2.1). Catalysed by purine-nucleoside phosphorylase: deoD (MWE_1371).
L-Asparagine <=> L-Aspartate. L-Asparagine + H2O <=> L-Aspartate + Ammonia (R00485, EC 3.5.1.1). Catalysed by L-asparaginase: MWE_0781.
L-Leucine <=> 4-Methyl-2-oxopentanoate. L-Leucine + 2-Oxoglutarate <=> 4-Methyl-2-oxopentanoate + L-Glutamate (R01090, EC 2.6.1.42). Catalysed by branched-chain amino acid aminotransferase: MWE_1655.
beta-D-Glucose <=> beta-D-Glucose 6-phosphate. ATP + beta-D-Glucose <=> ADP + beta-D-Glucose 6-phosphate (R01600, EC 2.7.1.2). Catalysed by glucokinase: glk.
Apo-[acyl-carrier protein] <=> Acyl-carrier protein. CoA + Apo-[acyl-carrier protein] <=> Adenosine 3',5'-bisphosphate + Acyl-carrier protein (R01625, EC 2.7.8.7). Catalysed by holo-[acyl-carrier protein] synthase: acpS (MWE_0636).
alpha-D-Glucose <=> alpha-D-Glucose 6-phosphate. ATP + alpha-D-Glucose <=> ADP + alpha-D-Glucose 6-phosphate (R01786, EC 2.7.1.2). Catalysed by glucokinase: glk.
5-Phosphoribosylamine <=> 5'-Phosphoribosylglycinamide. ATP + 5-Phosphoribosylamine + Glycine <=> ADP + Orthophosphate + 5'-Phosphoribosylglycinamide (R04144, EC 6.3.4.13). Catalysed by phosphoribosylamine---glycine ligase: MWE_1420.
1-(5'-Phosphoribosyl)-5-amino-4-(N-succinocarboxamide)-imidazole <=> 1-(5'-Phosphoribosyl)-5-amino-4-imidazolecarboxamide. 1-(5'-Phosphoribosyl)-5-amino-4-(N-succinocarboxamide)-imidazole <=> Fumarate + 1-(5'-Phosphoribosyl)-5-amino-4-imidazolecarboxamide (R04559, EC 4.3.2.2). Catalysed by adenylosuccinate lyase: MWE_1294.
2-Octaprenyl-6-methoxy-1,4-benzoquinone <=> 2-Octaprenyl-3-methyl-6-methoxy-1,4-benzoquinone. 2-Octaprenyl-6-methoxy-1,4-benzoquinone + S-Adenosyl-L-methionine <=> 2-Octaprenyl-3-methyl-6-methoxy-1,4-benzoquinone + S-Adenosyl-L-homocysteine (R04990). Catalysed by demethylmenaquinone methyltransferase / 2-methoxy-6-polyprenyl-1,4-benzoquinol methylase: ubiE.
UDP-glucose <=> D-Glucose 1-phosphate. UTP + D-Glucose 1-phosphate <=> Diphosphate + UDP-glucose (R00289, EC 2.7.7.9). Catalysed by UTP--glucose-1-phosphate uridylyltransferase: MWE_0862.

[Other genes on the map]
MWE_0735: beta-alanine synthetase-like protein [K12251; EC 3.5.1.53]

[Modules complete in this genome]
Tryptophan biosynthesis, chorismate => tryptophan (M00023)
Threonine biosynthesis, aspartate => homoserine => threonine (M00018)
